A KEGG organism pathway
Organism: Athalassotoga saccharophila (Prokaryotes > Bacteria > Thermotogota > Athalassotoga)
The steps and any description are KEGG's general ones. This genome's genes are matched to them by orthology.

Reaction sequence 1
1. UMP <=> UDP. ATP + UMP <=> ADP + UDP (R00158, EC 2.7.4.22). Catalysed by uridylate kinase: ATHSA_0033.
2. UDP <=> UTP. ATP + UDP <=> ADP + UTP (R00156, EC 2.7.4.6). Catalysed by nucleoside-diphosphate kinase: ATHSA_0756.
3. UTP => CTP. ATP + UTP + Ammonia <=> ADP + Orthophosphate + CTP (R00571, EC 6.3.4.2). Catalysed by CTP synthase: ATHSA_0151. Alternatively: ATP + UTP + L-Glutamine + H2O <=> ADP + Orthophosphate + CTP + L-Glutamate (R00573, EC 6.3.4.2). Catalysed by CTP synthase: ATHSA_0151.
4. CTP <=> CDP. ATP + CDP <=> ADP + CTP (R00570, EC 2.7.4.6). Catalysed by nucleoside-diphosphate kinase: ATHSA_0756.

Reaction sequence 2
1. IMP => N6-(1,2-Dicarboxyethyl)-AMP. GTP + IMP + L-Aspartate <=> GDP + Orthophosphate + N6-(1,2-Dicarboxyethyl)-AMP (R01135, EC 6.3.4.4). Catalysed by adenylosuccinate synthase: ATHSA_1436.
2. N6-(1,2-Dicarboxyethyl)-AMP => AMP. N6-(1,2-Dicarboxyethyl)-AMP <=> Fumarate + AMP (R01083, EC 4.3.2.2). Catalysed by adenylosuccinate lyase: ATHSA_1437.
3. AMP <=> ADP. ATP + AMP <=> 2 ADP (R00127, EC 2.7.4.3). Catalysed by adenylate kinase: ATHSA_0079.
4. ADP <=> ATP. ATP + NDP <=> ADP + Nucleoside triphosphate (R00331, EC 2.7.4.6). Catalysed by nucleoside-diphosphate kinase: ATHSA_0756.

Reaction sequence 3
1. ADP => dADP. dADP + Thioredoxin disulfide + H2O <=> Thioredoxin + ADP (R02017, EC 1.17.4.1). Catalysed by ribonucleoside-diphosphate reductase alpha chain: ATHSA_0530.
2. dADP <=> dATP. ATP + dADP <=> ADP + dATP (R01137, EC 2.7.4.6). Catalysed by nucleoside-diphosphate kinase: ATHSA_0756.
3. New starting compound: GDP => dGDP. dGDP + Thioredoxin disulfide + H2O <=> GDP + Thioredoxin (R02019, EC 1.17.4.1). Catalysed by ribonucleoside-diphosphate reductase alpha chain: ATHSA_0530.
4. dGDP <=> dGTP. ATP + dGDP <=> ADP + dGTP (R01857, EC 2.7.4.6). Catalysed by nucleoside-diphosphate kinase: ATHSA_0756.
5. New starting compound: CDP => dCDP. dCDP + Thioredoxin disulfide + H2O <=> Thioredoxin + CDP (R02024, EC 1.17.4.1). Catalysed by ribonucleoside-diphosphate reductase alpha chain: ATHSA_0530.
6. dCDP <=> dCTP. ATP + dCDP <=> ADP + dCTP (R02326, EC 2.7.4.6). Catalysed by nucleoside-diphosphate kinase: ATHSA_0756.
7. New starting compound: UDP <=> dUDP. dUDP + Thioredoxin disulfide + H2O <=> Thioredoxin + UDP (R02018, EC 1.17.4.1). Catalysed by ribonucleoside-diphosphate reductase alpha chain: ATHSA_0530.
8. dUDP <=> dUTP. ATP + dUDP <=> ADP + dUTP (R02331, EC 2.7.4.6). Catalysed by nucleoside-diphosphate kinase: ATHSA_0756.

Reaction sequence 4 (genes listed for only part of it)
1. UDP <=> dUDP. Reaction R02018 (ATHSA_0530), as in step 7 of reaction sequence 3.
2. dUDP <=> dUTP. Reaction R02331 (ATHSA_0756), as in step 8 of reaction sequence 3.
3. dUTP => dUMP. Reaction R02100. No gene is listed for this step.
4. dUMP => dTMP. 5,10-Methylenetetrahydrofolate + dUMP + NADPH + H+ <=> Tetrahydrofolate + dTMP + NADP+ (R06613, EC 2.1.1.148). Catalysed by thymidylate synthase (FAD): ATHSA_0658.
5. dTMP => dTDP. ATP + dTMP <=> ADP + dTDP (R02094, EC 2.7.4.9). Catalysed by dTMP kinase: ATHSA_1002.
6. dTDP <=> dTTP. ATP + dTDP <=> ADP + dTTP (R02093, EC 2.7.4.6). Catalysed by nucleoside-diphosphate kinase: ATHSA_0756.

Reaction sequence 5 (genes listed for only part of it)
1. IMP => Xanthosine 5'-phosphate. Reaction R01130. No gene is listed for this step.
2. Xanthosine 5'-phosphate => GMP. ATP + Xanthosine 5'-phosphate + Ammonia <=> AMP + Diphosphate + GMP (R01230, EC 6.3.5.2). Catalysed by GMP synthase (glutamine-hydrolysing): ATHSA_1438. Alternatively: ATP + Xanthosine 5'-phosphate + L-Glutamine + H2O <=> AMP + Diphosphate + GMP + L-Glutamate (R01231, EC 6.3.5.2). Catalysed by GMP synthase (glutamine-hydrolysing): ATHSA_1438.
3. GMP <=> GDP. ATP + GMP <=> ADP + GDP (R00332, EC 2.7.4.8). Catalysed by guanylate kinase: ATHSA_0493.
4. GDP <=> GTP. ATP + GDP <=> ADP + GTP (R00330, EC 2.7.4.6). Catalysed by nucleoside-diphosphate kinase: ATHSA_0756.

Reaction sequence 6 (genes listed for only part of it)
1. GMP => Guanosine. GMP + H2O <=> Guanosine + Orthophosphate (R01227, EC 3.1.3.5). Catalysed by 5'/3'-nucleotidase: ATHSA_0393; 5'-nucleotidase / UDP-sugar diphosphatase: ATHSA_0181.
2. Guanosine <=> Guanine. Guanosine + Orthophosphate <=> Guanine + alpha-D-Ribose 1-phosphate (R02147, EC 2.4.2.1). Catalysed by purine-nucleoside phosphorylase: ATHSA_0622, ATHSA_0623.
3. Guanine => Xanthine. Reaction R01676. No gene is listed for this step.
4. Xanthine => Urate. Xanthine + NAD+ + H2O <=> Urate + NADH + H+ (R02103, EC 1.17.1.4). Catalysed by xanthine dehydrogenase FAD-binding subunit: ATHSA_1796.

Further reactions
  IMP => Inosine. IMP + H2O <=> Inosine + Orthophosphate (R01126, EC 3.1.3.5). Catalysed by 5'/3'-nucleotidase: ATHSA_0393; 5'-nucleotidase / UDP-sugar diphosphatase: ATHSA_0181.
  AMP => Adenosine. AMP + H2O <=> Adenosine + Orthophosphate (R00183, EC 3.1.3.5). Catalysed by 5'/3'-nucleotidase: ATHSA_0393; 5'-nucleotidase / UDP-sugar diphosphatase: ATHSA_0181.
  Inosine <=> Hypoxanthine. Inosine + Orthophosphate <=> Hypoxanthine + alpha-D-Ribose 1-phosphate (R01863, EC 2.4.2.1). Catalysed by purine-nucleoside phosphorylase: ATHSA_0622, ATHSA_0623.
  Hypoxanthine => Xanthine. Hypoxanthine + NAD+ + H2O <=> Xanthine + NADH + H+ (R01768, EC 1.17.1.4). Catalysed by xanthine dehydrogenase FAD-binding subunit: ATHSA_1796.
  Adenine <=> AMP. AMP + Diphosphate <=> Adenine + 5-Phospho-alpha-D-ribose 1-diphosphate (R00190, EC 2.4.2.7). Catalysed by adenine phosphoribosyltransferase: ATHSA_0441.
  Adenine => Hypoxanthine. Adenine + H2O <=> Hypoxanthine + Ammonia (R01244, EC 3.5.4.2). Catalysed by adenine deaminase: ATHSA_0584.
  Hypoxanthine => IMP. IMP + Diphosphate <=> Hypoxanthine + 5-Phospho-alpha-D-ribose 1-diphosphate (R01132, EC 2.4.2.8). Catalysed by hypoxanthine phosphoribosyltransferase: ATHSA_1822.
  dGMP => Deoxyguanosine. dGMP + H2O <=> Deoxyguanosine + Orthophosphate (R01968, EC 3.1.3.5). Catalysed by 5'/3'-nucleotidase: ATHSA_0393; 5'-nucleotidase / UDP-sugar diphosphatase: ATHSA_0181.
  Deoxyguanosine <=> Guanine. Deoxyguanosine + Orthophosphate <=> Guanine + 2-Deoxy-D-ribose 1-phosphate (R01969, EC 2.4.2.1). Catalysed by purine-nucleoside phosphorylase: ATHSA_0622, ATHSA_0623.
  Guanine => GMP. GMP + Diphosphate <=> Guanine + 5-Phospho-alpha-D-ribose 1-diphosphate (R01229, EC 2.4.2.22, 2.4.2.8). Catalysed by hypoxanthine phosphoribosyltransferase: ATHSA_1822; xanthine phosphoribosyltransferase: ATHSA_0204.
  dGMP <=> dGDP. ATP + dGMP <=> ADP + dGDP (R02090, EC 2.7.4.8). Catalysed by guanylate kinase: ATHSA_0493.
  Uracil => UMP. UMP + Diphosphate <=> Uracil + 5-Phospho-alpha-D-ribose 1-diphosphate (R00966, EC 2.4.2.9). Catalysed by uracil phosphoribosyltransferase: ATHSA_0686.
  UMP => Uridine. UMP + H2O <=> Uridine + Orthophosphate (R00963, EC 3.1.3.5). Catalysed by 5'/3'-nucleotidase: ATHSA_0393; 5'-nucleotidase / UDP-sugar diphosphatase: ATHSA_0181.
  Uridine => UMP. ATP + Uridine <=> ADP + UMP (R00964, EC 2.7.1.48). Catalysed by uridine kinase: ATHSA_0050, ATHSA_1327.
  Uridine => UMP. GTP + Uridine <=> GDP + UMP (R00968, EC 2.7.1.48). Catalysed by uridine kinase: ATHSA_0050, ATHSA_1327.
  Uridine <=> Uracil. Uridine + Orthophosphate <=> Uracil + alpha-D-Ribose 1-phosphate (R01876, EC 2.4.2.2). Catalysed by pyrimidine-nucleoside phosphorylase: ATHSA_0624.
  CMP => Cytidine. CMP + H2O <=> Cytidine + Orthophosphate (R00511, EC 3.1.3.5). Catalysed by 5'/3'-nucleotidase: ATHSA_0393; 5'-nucleotidase / UDP-sugar diphosphatase: ATHSA_0181.
  Cytidine => CMP. ATP + Cytidine <=> ADP + CMP (R00513, EC 2.7.1.48). Catalysed by uridine kinase: ATHSA_0050, ATHSA_1327.
  CMP <=> CDP. ATP + CMP <=> ADP + CDP (R00512, EC 2.7.4.25). Catalysed by CMP/dCMP kinase: ATHSA_1372.
  Cytidine => CMP. GTP + Cytidine <=> GDP + CMP (R00517, EC 2.7.1.48). Catalysed by uridine kinase: ATHSA_0050, ATHSA_1327.
  Cytidine => Uridine. Cytidine + H2O <=> Uridine + Ammonia (R01878, EC 3.5.4.5). Catalysed by cytidine deaminase: ATHSA_1315.
  Cytidine <=> Cytosine. Cytidine + Orthophosphate <=> Cytosine + alpha-D-Ribose 1-phosphate (R02296, EC 2.4.2.2). Catalysed by pyrimidine-nucleoside phosphorylase: ATHSA_0624.
  dUMP => dUDP. ATP + dUMP <=> ADP + dUDP (R02098, EC 2.7.4.9). Catalysed by dTMP kinase: ATHSA_1002.
  dUMP => Deoxyuridine. dUMP + H2O <=> Deoxyuridine + Orthophosphate (R02102, EC 3.1.3.5). Catalysed by 5'/3'-nucleotidase: ATHSA_0393; 5'-nucleotidase / UDP-sugar diphosphatase: ATHSA_0181.
  Deoxyuridine => dUMP. ATP + Deoxyuridine <=> ADP + dUMP (R02099, EC 2.7.1.21). Catalysed by thymidine kinase: ATHSA_1511.
  dCMP => Deoxycytidine. dCMP + H2O <=> Deoxycytidine + Orthophosphate (R01664, EC 3.1.3.5). Catalysed by 5'/3'-nucleotidase: ATHSA_0393; 5'-nucleotidase / UDP-sugar diphosphatase: ATHSA_0181.
  Deoxycytidine => dCMP. ATP + Deoxycytidine <=> ADP + dCMP (R01666, EC 2.7.1.74). Catalysed by deoxyadenosine/deoxycytidine kinase: ATHSA_0328.
  dCMP <=> dCDP. ATP + dCMP <=> ADP + dCDP (R01665, EC 2.7.4.25). Catalysed by CMP/dCMP kinase: ATHSA_1372.
  Deoxycytidine => Deoxyuridine. Deoxycytidine + H2O <=> Deoxyuridine + Ammonia (R02485, EC 3.5.4.5). Catalysed by cytidine deaminase: ATHSA_1315.
  dTMP => Thymidine. dTMP + H2O <=> Thymidine + Orthophosphate (R01569, EC 3.1.3.5). Catalysed by 5'/3'-nucleotidase: ATHSA_0393; 5'-nucleotidase / UDP-sugar diphosphatase: ATHSA_0181.
  Thymidine => dTMP. ATP + Thymidine <=> ADP + dTMP (R01567, EC 2.7.1.21). Catalysed by thymidine kinase: ATHSA_1511.
  Thymidine <=> Thymine. Thymidine + Orthophosphate <=> Thymine + 2-Deoxy-D-ribose 1-phosphate (R01570, EC 2.4.2.2). Catalysed by pyrimidine-nucleoside phosphorylase: ATHSA_0624.
  dTTP => dTMP. dTTP + H2O <=> dTMP + Diphosphate (R11323, EC 3.6.1.9, 3.6.1.-). Catalysed by nucleoside triphosphate diphosphatase: ATHSA_0575; nucleoside triphosphate pyrophosphatase: ATHSA_1176.
  Adenosine <=> Adenine. Adenosine + Orthophosphate <=> Adenine + alpha-D-Ribose 1-phosphate (R01561, EC 2.4.2.1). Catalysed by purine-nucleoside phosphorylase: ATHSA_0622, ATHSA_0623.
  Xanthine => Xanthosine 5'-phosphate. Xanthosine 5'-phosphate + Diphosphate <=> Xanthine + 5-Phospho-alpha-D-ribose 1-diphosphate (R02142, EC 2.4.2.22, 2.4.2.8). Catalysed by hypoxanthine phosphoribosyltransferase: ATHSA_1822; xanthine phosphoribosyltransferase: ATHSA_0204.
  Xanthosine 5'-phosphate => Xanthosine. Xanthosine 5'-phosphate + H2O <=> Xanthosine + Orthophosphate (R02719, EC 3.1.3.5). Catalysed by 5'/3'-nucleotidase: ATHSA_0393; 5'-nucleotidase / UDP-sugar diphosphatase: ATHSA_0181.
  Xanthosine <=> Xanthine. Xanthosine + Orthophosphate <=> Xanthine + alpha-D-Ribose 1-phosphate (R02297, EC 2.4.2.1). Catalysed by purine-nucleoside phosphorylase: ATHSA_0622, ATHSA_0623.
  ATP => AMP. ATP + H2O <=> AMP + Diphosphate (R00087, EC 3.6.1.9). Catalysed by nucleoside triphosphate diphosphatase: ATHSA_0575.
  ATP => dATP. ATP + Formate <=> dATP + CO2 + H2O (R11634, EC 1.1.98.6). Catalysed by ribonucleoside-triphosphate reductase (formate): ATHSA_1272.
  GTP => GMP. GTP + H2O <=> GMP + Diphosphate (R00426, EC 3.6.1.9). Catalysed by nucleoside triphosphate diphosphatase: ATHSA_0575.
  GTP => dGTP. GTP + Formate <=> dGTP + CO2 + H2O (R11633, EC 1.1.98.6). Catalysed by ribonucleoside-triphosphate reductase (formate): ATHSA_1272.
  UTP => UMP. UTP + H2O <=> UMP + Diphosphate (R00662, EC 3.6.1.9, 3.6.1.-). Catalysed by nucleoside triphosphate diphosphatase: ATHSA_0575; nucleoside triphosphate pyrophosphatase: ATHSA_1176.
  UTP => dUTP. UTP + Formate <=> dUTP + CO2 + H2O (R11635, EC 1.1.98.6). Catalysed by ribonucleoside-triphosphate reductase (formate): ATHSA_1272.
  CTP => CMP. CTP + H2O <=> CMP + Diphosphate (R00515, EC 3.6.1.9, 3.6.1.-). Catalysed by nucleoside triphosphate diphosphatase: ATHSA_0575; nucleoside triphosphate pyrophosphatase: ATHSA_1176.
  CTP => dCTP. CTP + Formate <=> dCTP + CO2 + H2O (R11636, EC 1.1.98.6). Catalysed by ribonucleoside-triphosphate reductase (formate): ATHSA_1272.
  XTP => Xanthosine 5'-phosphate. XTP + H2O <=> Xanthosine 5'-phosphate + Diphosphate (R02720, EC 3.6.1.66). Catalysed by XTP/dITP diphosphohydrolase: ATHSA_1840.
  dIDP <=> dITP. ATP + dIDP <=> ADP + dITP (R03530, EC 2.7.4.6). Catalysed by nucleoside-diphosphate kinase: ATHSA_0756.
  dITP => 2'-Deoxyinosine 5'-phosphate. dITP + H2O <=> 2'-Deoxyinosine 5'-phosphate + Diphosphate (R03531, EC 3.6.1.66). Catalysed by XTP/dITP diphosphohydrolase: ATHSA_1840.
  2'-Deoxyinosine 5'-phosphate => Deoxyinosine. 2'-Deoxyinosine 5'-phosphate + H2O <=> Deoxyinosine + Orthophosphate (R12958, EC 3.1.3.5). Catalysed by 5'/3'-nucleotidase: ATHSA_0393; 5'-nucleotidase / UDP-sugar diphosphatase: ATHSA_0181.
  Deoxyinosine <=> Hypoxanthine. Deoxyinosine + Orthophosphate <=> Hypoxanthine + 2-Deoxy-D-ribose 1-phosphate (R02748, EC 2.4.2.1). Catalysed by purine-nucleoside phosphorylase: ATHSA_0622, ATHSA_0623.
  IDP <=> ITP. ATP + IDP <=> ADP + ITP (R00722, EC 2.7.4.6). Catalysed by nucleoside-diphosphate kinase: ATHSA_0756.
  dAMP <=> dADP. ATP + dAMP <=> ADP + dADP (R01547, EC 2.7.4.3). Catalysed by adenylate kinase: ATHSA_0079.
  dAMP => Deoxyadenosine. dAMP + H2O <=> Deoxyadenosine + Orthophosphate (R02088, EC 3.1.3.5). Catalysed by 5'/3'-nucleotidase: ATHSA_0393; 5'-nucleotidase / UDP-sugar diphosphatase: ATHSA_0181.
  Deoxyadenosine => dAMP. ATP + Deoxyadenosine <=> ADP + dAMP (R02089, EC 2.7.1.76). Catalysed by deoxyadenosine/deoxycytidine kinase: ATHSA_0328.
  Deoxyadenosine <=> Adenine. Deoxyadenosine + Orthophosphate <=> Adenine + 2-Deoxy-D-ribose 1-phosphate (R02557, EC 2.4.2.1). Catalysed by purine-nucleoside phosphorylase: ATHSA_0622, ATHSA_0623.

This pathway is Nucleotide metabolism - Athalassotoga saccharophila.
KEGG pathway asac01232
Class: Pathway map

Modules complete in this genome
  Adenine ribonucleotide biosynthesis, IMP => ADP,ATP (M00049)
  Pyrimidine ribonucleotide biosynthesis, UMP => UDP/UTP,CDP/CTP (M00052)
